Aminosugar metabolism in Yersinia pseudotuberculosis PB1
Subsystem of AGORA2 Yersinia pseudotuberculosis PB1, a genome-scale metabolic model of Yersinia pseudotuberculosis PB1, version 2.01. It holds 17 reactions and 30 genes.

1. N-Acetylneuraminate lyase, EC 4.1.3.3
   N-acetylneuraminate -> N-acetyl-D-mannosamine + Pyruvate  (cytosol)
   Genes: (EL213_RS06295 or BZ16_RS11275) or (EL213_RS06295 or BZ16_RS11275)

2. N-Acetyl-D-Mannosamine Kinase, EC 2.7.1.60
   N-acetyl-D-mannosamine + ATP -> N-acetyl-D-mannosamine 6-phosphate(2-) + ADP + H+  (cytosol)
   Genes: WP_011192747.1 or BZ16_RS11260 or EL213_RS06310

3. N-acetylmannosamine 6-phosphate epimerase, EC 5.1.3.9
   N-acetyl-D-mannosamine 6-phosphate(2-) <-> N-acetyl-D-glucosamine 6-phosphate(2-)  (cytosol)
   Genes: BZ16_RS11270 or WP_071819112.1

4. Phosphoacetylglucosamine Mutase, EC 5.4.2.3
   N-acetyl-D-glucosamine 6-phosphate(2-) <-> N-Acetyl-D-glucosamine 1-phosphate  (cytosol)
   Genes: BZ16_RS21250 or deoB

5. UDP-N-Acetylglucosamine Diphosphorylase, EC 2.7.7.23
   N-Acetyl-D-glucosamine 1-phosphate + H+ + UTP -> Diphosphate + UDP-N-acetyl-alpha-D-glucosamine(2-)  (cytosol)
   Genes: 502801.6.4525_5_4.peg

6. UDP-N-acetylglucosamine 2-epimerase, EC 5.1.3.14
   UDP-N-acetyl-alpha-D-glucosamine(2-) <-> UDP-N-acetyl-D-mannosamine  (cytosol)
   Genes: wecB or BZ16_RS19025

7. UDP-N-acetyl-D-mannosamine oxidoreductase, EC 1.1.1.336
   H2O + 2 NAD+ + UDP-N-acetyl-D-mannosamine -> 3 H+ + 2 NADH + UDP-N-acetyl-D-mannosaminouronate  (cytosol)
   Genes: BZ16_RS19030 or wecC

8. UDP-N-acetyl-D-glucosamine 2-epimerase (Hydrolysis), EC 3.2.1.183, 5.1.3.14, 5.1.3.7
   H2O + UDP-N-acetyl-alpha-D-glucosamine(2-) <-> N-acetyl-D-mannosamine + H+ + UDP  (cytosol)
   Genes: wecB or BZ16_RS19025

9. UDP-N-Acetylglucosamine 4-Epimerase, EC 5.1.3.7
   UDP-N-acetyl-alpha-D-glucosamine(2-) <-> UDP-N-acetyl-D-galactosamine(2-)  (cytosol)
   Genes: BZ16_RS03380 or (WP_011191951.1 or BZ16_RS03380)

10. UDP-N-acetylglucosamine acyltransferase, EC 2.3.1.129
   (R)-3-Hydroxytetradecanoyl-[acyl-carrier protein] + UDP-N-acetyl-alpha-D-glucosamine(2-) <-> acyl carrier protein + UDP-3-O-(3-hydroxytetradecanoyl)-N-acetylglucosamine  (cytosol)
   Genes: lpxA or BZ16_RS12590

11. UDP-N-acetylglucosamine 1-carboxyvinyltransferase (EC 2.5.1.7)
   Phosphoenolpyruvate + UDP-N-acetyl-alpha-D-glucosamine(2-) <-> phosphate + UDP-N-acetyl-3-O-(1-carboxyvinyl)-D-glucosamine  (cytosol)
   Genes: BZ16_RS15585 or murA

12. N-Acetylglucosamine-6-Phosphate Deacetylase, EC 3.5.1.25
   N-acetyl-D-glucosamine 6-phosphate(2-) + H2O -> Acetate + D-Glucosamine 6-phosphate  (cytosol)
   Genes: WP_012413881.1 or BZ16_RS03005 or WP_002210351.1

13. Glucosamine-6-Phosphate Deaminase, EC 3.5.99.6
   D-Glucosamine 6-phosphate + H2O -> D-Fructose 6-phosphate + Ammonium  (cytosol)
   Genes: nagB or BZ16_RS03010

14. Glutamine-Fructose-6-Phosphate Transaminase, EC 2.6.1.16
   D-Fructose 6-phosphate + L-glutamine -> D-Glucosamine 6-phosphate + L-glutamate  (cytosol)
   Genes: 502801.6.4526.peg

15. Hexosaminidase, EC 3.2.1.52
   N,N-diacetylchitobiose + H2O <-> 2 N-acetyl-D-glucosamine  (cytosol)
   Genes: BZ16_RS03030

16. CDPglucose 4,6-hydro-lyase, EC 4.2.1.45
   CDPglucose -> CDP-4-dehydro-6-deoxy-D-glucose + H2O  (cytosol)
   Genes: BZ16_RS02330 or (BZ16_RS17445 or hutU)

17. UDPglucosamine 4-epimerase
   UDP-glucosamine <-> UDP-galactosamine  (cytosol)
   Genes: BZ16_RS03380 or WP_011191951.1

Genes: BZ16_RS21250, deoB, EL213_RS06295, BZ16_RS11275, WP_012413881.1, BZ16_RS03005, WP_002210351.1, BZ16_RS03030, BZ16_RS11270, WP_071819112.1, WP_011192747.1, BZ16_RS11260, EL213_RS06310, BZ16_RS02330, BZ16_RS17445, hutU, BZ16_RS03380, WP_011191951.1, nagB, BZ16_RS03010, 502801.6.4526.peg, BZ16_RS19030, wecC, wecB, BZ16_RS19025, lpxA, BZ16_RS12590, BZ16_RS15585, murA, 502801.6.4525_5_4.peg